De Novo Triacylglycerol Biosynthesis TG(i-20:0/a-15:0/22:0) (PW149409)

Organism: Mus musculus
Category: Metabolic
Propagated by homology from PW041158

Description
A triglyceride (TG, triacylglycerol, TAG, or triacylglyceride) is an ester derived from glycerol and three fatty acids. Triglycerides are the main constituents of body fat in humans and other animals, as well as vegetable fat. They are also present in the blood to enable the bidirectional transference of adipose fat and blood glucose from the liver, and are a major component of human skin oils. (Wikipedia) De novo biosynthesis of triglycerides is also known as the phosphatidic acid pathway, and it is mainly associated with the liver and adipose tissue. All membrane-localized enzymes are coloured dark green in the image. First, dihydroxyacetone phosphate (or glycerone phosphate) from glycolysis is used by the cytosolic enzyme glycerol-3-phosphate dehydrogenase [NAD(+)] to synthesize sn-glycerol 3-phosphate. Second, the mitochondrial outer membrane enzyme glycerol-3-phosphate acyltransferase esterifies an acyl-group to the sn-1 position of sn-glycerol 3-phosphate to form 1-acyl-sn-glycerol 3-phosphate (lysophosphatidic acid or LPA). The next three steps are localized to the endoplasmic reticulum membrane. The enzyme 1-acyl-sn-glycerol-3-phosphate acyltransferase converts LPA into phosphatidic acid (1,2-diacyl-sn-glycerol 3-phosphate) by esterifying an acyl-group to the sn-2 position of the glycerol backbone. Next, magnesium-dependent phosphatidate phosphatase catalyzes the conversion of phosphatidic acid into diacylglycerol. Last, the enzyme diacylglycerol O-acyltransferase synthesizes triacylglycerol from diacylglycerol and a fatty acyl-CoA.

Proteins
Glycerol-3-phosphate dehydrogenase [NAD(+)], cytoplasmic (Gpd1, P13707)

Metabolites
Anteisopentadecanoyl-CoA; Coenzyme A; DG(i-20:0/a-15:0/0:0); Dihydroxyacetone phosphate; Docosanoyl-CoA; Glycerol 3-phosphate; Hydrogen Ion; Isoeicosanoyl-CoA; LysoPA(i-20:0/0:0); NAD; NADH; PA(i-20:0/a-15:0); Phosphate; TG(i-20:0/a-15:0/22:0); Water

Reactions among these elements
1. Dihydroxyacetone phosphate + NADH => Glycerol 3-phosphate + NAD; catalysed by Glycerol-3-phosphate dehydrogenase [NAD(+)], cytoplasmic (Gpd1)
2. Isoeicosanoyl-CoA + Glycerol 3-phosphate => Coenzyme A + LysoPA(i-20:0/0:0); catalysed by Glycerol-3-phosphate acyltransferase (Gpam)
3. LysoPA(i-20:0/0:0) + Anteisopentadecanoyl-CoA => Coenzyme A + PA(i-20:0/a-15:0); catalysed by 1-Acyl-sn-glycerol-3-phosphate acyltransferase (Agpat2)
4. PA(i-20:0/a-15:0) + Water => DG(i-20:0/a-15:0/0:0) + Phosphate; catalysed by Phosphatidate phosphatase (Lpin1)
5. DG(i-20:0/a-15:0/0:0) + Docosanoyl-CoA => TG(i-20:0/a-15:0/22:0) + Coenzyme A; catalysed by Diacylglycerol O-acyltransferase